Microbial metabolism in diverse environments - Rhizobium laguerreae (part 2 of 2)
KEGG pathway rlw01120
Organism: Rhizobium laguerreae (Prokaryotes > Bacteria > Alphaproteobacteria > Rhizobium)
The steps and any description are KEGG's general ones. This genome's genes are matched to them by orthology.

## Further reactions
  Homogentisate <=> 4-Maleylacetoacetate. Homogentisate + Oxygen <=> 4-Maleylacetoacetate (R02519, EC 1.13.11.5). Catalysed by homogentisate 1,2-dioxygenase: hmgA (RlegWSM1455_07870).
  4-Maleylacetoacetate <=> 4-Fumarylacetoacetate (R03181, EC 5.2.1.2). Catalysed by maleylacetoacetate isomerase: maiA (RlegWSM1455_07880), maiA (RlegWSM1455_11420).
  Benzene-1,2,4-triol <=> 2-Maleylacetate. Benzene-1,2,4-triol + Oxygen <=> 2-Maleylacetate (R03891, EC 1.13.11.37). Catalysed by hydroxyquinol 1,2-dioxygenase: RlegWSM1455_24565.
  Benzene-1,2,4-triol <=> 3-Hydroxy-cis,cis-muconate. Benzene-1,2,4-triol + Oxygen <=> 3-Hydroxy-cis,cis-muconate (R04061, EC 1.13.11.37). Catalysed by hydroxyquinol 1,2-dioxygenase: RlegWSM1455_24565.
  3-Fumarylpyruvate <=> Fumarate + Pyruvate. 3-Fumarylpyruvate + H2O <=> Fumarate + Pyruvate (R01085, EC 3.7.1.20). Catalysed by fumarylpyruvate hydrolase: RlegWSM1455_13625.
  3,4-Dihydroxybenzoate <=> 3-Carboxy-cis,cis-muconate. 3,4-Dihydroxybenzoate + Oxygen <=> 3-Carboxy-cis,cis-muconate (R01631, EC 1.13.11.3). Catalysed by protocatechuate 3,4-dioxygenase, alpha subunit: pcaG (RlegWSM1455_29550); protocatechuate 3,4-dioxygenase, beta subunit: pcaH (RlegWSM1455_29555).
  Formate <=> CO2. Formate + NAD+ <=> H+ + CO2 + NADH (R00519, EC 1.17.1.9). Catalysed by formate dehydrogenase major subunit: fdhF (RlegWSM1455_19820); formate dehydrogenase iron-sulfur subunit: RlegWSM1455_19825; formate dehydrogenase subunit delta: RlegWSM1455_19810; formate dehydrogenase subunit gamma: RlegWSM1455_19830.
  4-Hydroxybenzoate <=> 3,4-Dihydroxybenzoate. 4-Hydroxybenzoate + Oxygen + NADPH + H+ <=> 3,4-Dihydroxybenzoate + NADP+ + H2O (R01298, EC 1.14.13.2). Catalysed by p-hydroxybenzoate 3-monooxygenase: pobA (RlegWSM1455_17585).
  2,3-Dihydroxytoluene <=> 2-Hydroxy-6-keto-2,4-heptadienoate. 2,3-Dihydroxytoluene + Oxygen <=> 2-Hydroxy-6-keto-2,4-heptadienoate (R04089, EC 1.13.11.2). Catalysed by catechol 2,3-dioxygenase: RlegWSM1455_05025.
  Formaldehyde <=> Formate. Formaldehyde + NAD+ + H2O <=> Formate + NADH + H+ (R00604, EC 1.2.1.46). Catalysed by glutathione-independent formaldehyde dehydrogenase: fdhA (RlegWSM1455_33770).
  Formaldehyde <=> S-(Hydroxymethyl)glutathione. Glutathione + Formaldehyde <=> S-(Hydroxymethyl)glutathione (R06982, EC 4.4.1.22). Catalysed by S-(hydroxymethyl)glutathione synthase: gfa (RlegWSM1455_28060).
  S-(Hydroxymethyl)glutathione <=> S-Formylglutathione. S-(Hydroxymethyl)glutathione + NAD+ <=> S-Formylglutathione + NADH + H+ (R06983, EC 1.1.1.284). Catalysed by S-(hydroxymethyl)glutathione dehydrogenase / alcohol dehydrogenase: RlegWSM1455_28050.
  S-Formylglutathione <=> Formate. S-Formylglutathione + H2O <=> Formate + Glutathione (R00527, EC 3.1.2.12). Catalysed by S-formylglutathione hydrolase: fghA (RlegWSM1455_28055).
  Methylamine <=> N-Methyl-L-glutamate. Methylamine + L-Glutamate <=> Ammonia + N-Methyl-L-glutamate (R01586, EC 2.1.1.21). Catalysed by methylamine---glutamate N-methyltransferase subunit A: RlegWSM1455_31305; methylamine---glutamate N-methyltransferase subunit B: RlegWSM1455_31300; methylamine---glutamate N-methyltransferase subunit C: RlegWSM1455_31295.
  N-Methyl-L-glutamate <=> Formaldehyde. N-Methyl-L-glutamate + Acceptor + H2O <=> L-Glutamate + Formaldehyde + Reduced acceptor (R00609, EC 1.5.99.5). Catalysed by methylglutamate dehydrogenase subunit A: RlegWSM1455_31320; methylglutamate dehydrogenase subunit B: RlegWSM1455_31325; methylglutamate dehydrogenase subunit C: RlegWSM1455_31330; methylglutamate dehydrogenase subunit D: RlegWSM1455_31335.
  D-Gluconic acid <=> 6-Phospho-D-gluconate. ATP + D-Gluconic acid <=> ADP + 6-Phospho-D-gluconate (R01737, EC 2.7.1.12). Catalysed by gluconokinase: RlegWSM1455_02060, RlegWSM1455_29640, RlegWSM1455_33880.
  2-Dehydro-3-deoxy-D-gluconate <=> (4S)-4,6-Dihydroxy-2,5-dioxohexanoate. 2-Dehydro-3-deoxy-D-gluconate + NAD+ <=> (4S)-4,6-Dihydroxy-2,5-dioxohexanoate + NADH + H+ (R01542, EC 1.1.1.127). Catalysed by 2-dehydro-3-deoxy-D-gluconate 5-dehydrogenase: kduD (RlegWSM1455_31170).
  L-Aspartate 4-semialdehyde <=> (2S,4S)-4-Hydroxy-2,3,4,5-tetrahydrodipicolinate. L-Aspartate 4-semialdehyde + Pyruvate <=> (2S,4S)-4-Hydroxy-2,3,4,5-tetrahydrodipicolinate + H2O (R10147, EC 4.3.3.7). Catalysed by 4-hydroxy-tetrahydrodipicolinate synthase: dapA (RlegWSM1455_05760), RlegWSM1455_14055, RlegWSM1455_15855, RlegWSM1455_19980, RlegWSM1455_23940, RlegWSM1455_25400, RlegWSM1455_29085, RlegWSM1455_31890.
  5-Hydroxyectoine <=> (2S,3S)-2-Acetamido-3-hydroxy-4-aminobutyrate. 5-Hydroxyectoine + H2O <=> (2S,3S)-2-Acetamido-3-hydroxy-4-aminobutyrate (R13638, EC 3.5.4.44). Catalysed by ectoine hydrolase: doeA.
  (2S,3S)-2-Acetamido-3-hydroxy-4-aminobutyrate <=> 4-Amino-L-allothreonine. (2S,3S)-2-Acetamido-3-hydroxy-4-aminobutyrate + H2O <=> 4-Amino-L-allothreonine + Acetate (R13639, EC 3.5.1.125). Catalysed by N2-acetyl-L-2,4-diaminobutanoate deacetylase: doeB.
  3-Hydroxypimeloyl-CoA <=> 3-Oxopimeloyl-CoA. 3-Hydroxypimeloyl-CoA + NAD+ <=> 3-Oxopimeloyl-CoA + NADH + H+ (R05305, EC 1.1.1.35). Catalysed by 3-hydroxyacyl-CoA dehydrogenase / enoyl-CoA hydratase / 3-hydroxybutyryl-CoA epimerase: RlegWSM1455_01135.
  Xanthine <=> Urate. Xanthine + NAD+ + H2O <=> Urate + NADH + H+ (R02103, EC 1.17.1.4). Catalysed by xanthine dehydrogenase YagR molybdenum-binding subunit: RlegWSM1455_09450, RlegWSM1455_25170, RlegWSM1455_32255; xanthine dehydrogenase YagS FAD-binding subunit: RlegWSM1455_25175, RlegWSM1455_32260; xanthine dehydrogenase small subunit: xdhA (RlegWSM1455_15710); xanthine dehydrogenase large subunit: xdhB (RlegWSM1455_15715); xanthine dehydrogenase YagT iron-sulfur-binding subunit: paoA (RlegWSM1455_25180), RlegWSM1455_32265.
  5-Hydroxyisourate <=> 5-Hydroxy-2-oxo-4-ureido-2,5-dihydro-1H-imidazole-5-carboxylate. 5-Hydroxyisourate + H2O <=> 5-Hydroxy-2-oxo-4-ureido-2,5-dihydro-1H-imidazole-5-carboxylate (R06601, EC 3.5.2.17). Catalysed by 5-hydroxyisourate hydrolase: uraH (RlegWSM1455_15800).
  (S)-Allantoin <=> Allantoate. (S)-Allantoin + H2O <=> Allantoate (R02425, EC 3.5.2.5). Catalysed by allantoinase: RlegWSM1455_23890; allantoinase: puuE (RlegWSM1455_15820).
  Urea <=> HCO3- + Ammonia. Urea + 2 H2O <=> HCO3- + 2 Ammonia (R13420, EC 3.5.1.5). Catalysed by urease subunit alpha: ureC (RlegWSM1455_16635); urease subunit beta: RlegWSM1455_16660; urease subunit gamma: RlegWSM1455_16670.
  Ammonia <=> L-Glutamine. ATP + L-Glutamate + Ammonia <=> ADP + Orthophosphate + L-Glutamine (R00253, EC 6.3.1.2). Catalysed by glutamine synthetase: RlegWSM1455_01890, RlegWSM1455_05560, glnA (RlegWSM1455_09645), RlegWSM1455_14570, RlegWSM1455_15620, glnT (RlegWSM1455_31290).
  (S)-Ureidoglycine <=> (S)-Ureidoglycolate. (S)-Ureidoglycine + H2O <=> (S)-Ureidoglycolate + Ammonia (R05554, EC 3.5.3.26). Catalysed by (S)-ureidoglycine aminohydrolase: RlegWSM1455_30840.
  (S)-Allantoin <=> (R)(-)-Allantoin (R03925, EC 5.1.99.3). Catalysed by allantoin racemase: RlegWSM1455_14680.
  Urate <=> 5-Hydroxyisourate. Urate + NADH + H+ + Oxygen <=> 5-Hydroxyisourate + NAD+ + H2O (R09514, EC 1.14.13.113). Catalysed by FAD-dependent urate hydroxylase: RlegWSM1455_33390.
  Acrylic acid <=> Acrylamide. Acrylic acid + Ammonia <=> Acrylamide + H2O (R05551, EC 3.5.1.4). Catalysed by amidase: RlegWSM1455_30925, RlegWSM1455_32280, RlegWSM1455_32375.
  Acrylamide <=> Acrylonitrile. Acrylamide <=> Acrylonitrile + H2O (R05379, EC 4.2.1.84). Catalysed by nitrile hydratase subunit alpha: nthA (RlegWSM1455_14015); nitrile hydratase subunit beta: nthB (RlegWSM1455_14010).
  3'-Phosphoadenylyl sulfate <=> Adenylyl sulfate. 3'-Phosphoadenylyl sulfate + H2O <=> Adenylyl sulfate + Orthophosphate (R00508, EC 3.1.3.7). Catalysed by 3'(2'), 5'-bisphosphate nucleotidase: cysQ (RlegWSM1455_16750).
  O-Succinyl-L-homoserine + Hydrogen sulfide <=> L-Homocysteine + Succinate (R01288, EC 2.5.1.-). Catalysed by O-succinylhomoserine sulfhydrylase: RlegWSM1455_00940.
  3-Oxoadipate <=> 2-Maleylacetate. 3-Oxoadipate + NAD+ <=> 2-Maleylacetate + NADH + H+ (R02988, EC 1.3.1.32). Catalysed by maleylacetate reductase: RlegWSM1455_24570.
  3-Oxoadipate <=> 2-Maleylacetate. 3-Oxoadipate + NADP+ <=> 2-Maleylacetate + NADPH + H+ (R02989, EC 1.3.1.32). Catalysed by maleylacetate reductase: RlegWSM1455_24570.
  3-Oxoadipate <=> 3-Oxoadipyl-CoA. Succinyl-CoA + 3-Oxoadipate <=> Succinate + 3-Oxoadipyl-CoA (R02990, EC 2.8.3.6). Catalysed by 3-oxoadipate CoA-transferase, alpha subunit: RlegWSM1455_30085; 3-oxoadipate CoA-transferase, beta subunit: RlegWSM1455_30090.
  Nitrogen <=> Ammonia. 16 ATP + Nitrogen + 8 Reduced ferredoxin + 8 H+ + 16 H2O <=> 16 Orthophosphate + 16 ADP + 8 Oxidized ferredoxin + 2 Ammonia + Hydrogen (R05185, EC 1.18.6.1). Catalysed by nitrogenase molybdenum-iron protein alpha chain: nifD; nitrogenase iron protein NifH: nifH; nitrogenase molybdenum-iron protein beta chain: nifK.
  Thiosulfate <=> Sulfite. Thiosulfate + Cyanide ion <=> Sulfite + Thiocyanate (R01931, EC 2.8.1.1). Catalysed by thiosulfate/3-mercaptopyruvate sulfurtransferase: sseA (RlegWSM1455_08035).
  Parapyruvate <=> Pyruvate. Parapyruvate <=> 2 Pyruvate (R00008, EC 4.1.3.17). Catalysed by 4-hydroxy-4-methyl-2-oxoglutarate aldolase: RlegWSM1455_34020.
  D-Glucose 1-phosphate <=> UDP-glucose. UTP + D-Glucose 1-phosphate <=> Diphosphate + UDP-glucose (R00289, EC 2.7.7.9). Catalysed by UTP--glucose-1-phosphate uridylyltransferase: galU (RlegWSM1455_18265).
  UDP-glucose <=> UDP-glucuronate. UDP-glucose + H2O + 2 NAD+ <=> UDP-glucuronate + 2 NADH + 2 H+ (R00286, EC 1.1.1.22). Catalysed by UDPglucose 6-dehydrogenase: RlegWSM1455_16250.
  4-Carboxy-4-hydroxy-2-oxoadipate <=> Pyruvate + Oxaloacetate. 4-Carboxy-4-hydroxy-2-oxoadipate <=> Oxaloacetate + Pyruvate (R00350, EC 4.1.3.17). Catalysed by 4-hydroxy-4-methyl-2-oxoglutarate aldolase: RlegWSM1455_34020.
  O-Phospho-L-serine <=> L-Serine. O-Phospho-L-serine + H2O <=> L-Serine + Orthophosphate (R00582, EC 3.1.3.3). Catalysed by phosphoserine phosphatase: serB (RlegWSM1455_14075).
  Ethanol <=> Acetaldehyde. Ethanol + NADP+ <=> Acetaldehyde + NADPH + H+ (R00746, EC 1.1.1.2). Catalysed by alcohol dehydrogenase (NADP+): RlegWSM1455_13870.
  Ethanol <=> Acetaldehyde. Ethanol + NAD+ <=> Acetaldehyde + NADH + H+ (R00754, EC 1.1.1.1). Catalysed by alcohol dehydrogenase: RlegWSM1455_04845, RlegWSM1455_11845, RlegWSM1455_14560, RlegWSM1455_24135; S-(hydroxymethyl)glutathione dehydrogenase / alcohol dehydrogenase: RlegWSM1455_28050.
  D-Fructose 1-phosphate <=> Glycerone phosphate. D-Fructose 1-phosphate <=> Glycerone phosphate + D-Glyceraldehyde (R02568, EC 4.1.2.13). Catalysed by fructose-bisphosphate aldolase, class I: RlegWSM1455_17915; fructose-bisphosphate aldolase, class II: fba; fructose-bisphosphate aldolase, class I: RlegWSM1455_24055.
  alpha-D-Glucose <=> beta-D-Glucose (R01602, EC 5.1.3.3). Catalysed by aldose 1-epimerase: RlegWSM1455_18975, RlegWSM1455_20745.
  D-Glucono-1,5-lactone <=> D-Gluconic acid. D-Glucono-1,5-lactone + H2O <=> D-Gluconic acid (R01519, EC 3.1.1.17). Catalysed by gluconolactonase: RlegWSM1455_19040, RlegWSM1455_25110, RlegWSM1455_33855.
  beta-D-Glucose <=> beta-D-Glucose 6-phosphate. ATP + beta-D-Glucose <=> ADP + beta-D-Glucose 6-phosphate (R01600, EC 2.7.1.2). Catalysed by glucokinase: RlegWSM1455_22560; glucokinase: RlegWSM1455_24090.
  alpha-D-Glucose <=> alpha-D-Glucose 6-phosphate. ATP + alpha-D-Glucose <=> ADP + alpha-D-Glucose 6-phosphate (R01786, EC 2.7.1.2). Catalysed by glucokinase: RlegWSM1455_22560; glucokinase: RlegWSM1455_24090.
  D-Glucose 1-phosphate <=> alpha-D-Glucose 6-phosphate (R00959, EC 5.4.2.2). Catalysed by phosphoglucomutase: RlegWSM1455_18455.
  Butanoyl-CoA <=> Crotonoyl-CoA. Butanoyl-CoA + FAD <=> FADH2 + Crotonoyl-CoA (R01175, EC 1.3.8.1). Catalysed by butyryl-CoA dehydrogenase: RlegWSM1455_33300.
  myo-Inositol <=> 2,4,6/3,5-Pentahydroxycyclohexanone. myo-Inositol + NAD+ <=> 2,4,6/3,5-Pentahydroxycyclohexanone + NADH + H+ (R01183, EC 1.1.1.18). Catalysed by myo-inositol 2-dehydrogenase / D-chiro-inositol 1-dehydrogenase: iolG (RlegWSM1455_15955), RlegWSM1455_24400.
  2,4,6/3,5-Pentahydroxycyclohexanone <=> 3D-3,5/4-Trihydroxycyclohexane-1,2-dione. 2,4,6/3,5-Pentahydroxycyclohexanone <=> 3D-3,5/4-Trihydroxycyclohexane-1,2-dione + H2O (R02782, EC 4.2.1.44). Catalysed by inosose dehydratase: RlegWSM1455_05295, iolE (RlegWSM1455_05710), iolE (RlegWSM1455_25845).
  3D-3,5/4-Trihydroxycyclohexane-1,2-dione <=> 5-Deoxy-D-glucuronate. 3D-3,5/4-Trihydroxycyclohexane-1,2-dione + H2O <=> 5-Deoxy-D-glucuronate (R08603, EC 3.7.1.22). Catalysed by 3D-(3,5/4)-trihydroxycyclohexane-1,2-dione acylhydrolase (decyclizing): iolD (RlegWSM1455_05715).
  5-Deoxy-D-glucuronate <=> 2-Deoxy-5-keto-D-gluconic acid (R08503, EC 5.3.1.30). Catalysed by 5-deoxy-glucuronate isomerase: iolB (RlegWSM1455_05705), RlegWSM1455_33225.
  2-Deoxy-5-keto-D-gluconic acid <=> 2-Deoxy-5-keto-D-gluconic acid 6-phosphate. 2-Deoxy-5-keto-D-gluconic acid + ATP <=> 2-Deoxy-5-keto-D-gluconic acid 6-phosphate + ADP (R05661, EC 2.7.1.92). Catalysed by 5-dehydro-2-deoxygluconokinase: iolC (RlegWSM1455_05720).
  Benzoyl phosphate <=> Benzoate. Benzoyl phosphate + H2O <=> Benzoate + Orthophosphate (R01421, EC 3.6.1.7). Catalysed by acylphosphatase: RlegWSM1455_11215.
  D-Glucuronate <=> D-Fructuronate (R01482, EC 5.3.1.12). Catalysed by glucuronate isomerase: uxaC.
  Pyridoxine <=> Pyridoxal. Pyridoxine + NADP+ <=> Pyridoxal + NADPH + H+ (R01708, EC 1.1.1.65). Catalysed by pyridoxine 4-dehydrogenase: RlegWSM1455_00510, RlegWSM1455_34140.
  Pyridoxamine <=> Pyridoxal. Pyridoxamine + H2O + Oxygen <=> Pyridoxal + Ammonia + Hydrogen peroxide (R01710, EC 1.4.3.5). Catalysed by pyridoxamine 5'-phosphate oxidase: pdxH (RlegWSM1455_03065), RlegWSM1455_03975.
  Pyridoxine <=> Pyridoxal. Pyridoxine + Oxygen <=> Pyridoxal + Hydrogen peroxide (R01711, EC 1.4.3.5). Catalysed by pyridoxamine 5'-phosphate oxidase: pdxH, RlegWSM1455_03975.
  L-Homoserine <=> O-Phospho-L-homoserine. ATP + L-Homoserine <=> ADP + O-Phospho-L-homoserine (R01771, EC 2.7.1.39). Catalysed by homoserine kinase type II: RlegWSM1455_03150.
  O-Phospho-L-homoserine <=> L-Threonine. O-Phospho-L-homoserine + H2O <=> L-Threonine + Orthophosphate (R01466, EC 4.2.3.1). Catalysed by threonine synthase: thrC (RlegWSM1455_03275).
  L-Threonine <=> Glycine. L-Threonine <=> Glycine + Acetaldehyde (R00751, EC 4.1.2.48). Catalysed by threonine aldolase: RlegWSM1455_18290.
  L-Homoserine <=> L-Aspartate 4-semialdehyde. L-Homoserine + NAD+ <=> L-Aspartate 4-semialdehyde + NADH + H+ (R01773, EC 1.1.1.3). Catalysed by homoserine dehydrogenase: RlegWSM1455_08655.
  L-Homoserine <=> L-Aspartate 4-semialdehyde. L-Homoserine + NADP+ <=> L-Aspartate 4-semialdehyde + NADPH + H+ (R01775, EC 1.1.1.3). Catalysed by homoserine dehydrogenase: RlegWSM1455_08655.
  L-Homoserine <=> O-Succinyl-L-homoserine. Succinyl-CoA + L-Homoserine <=> CoA + O-Succinyl-L-homoserine (R01777, EC 2.3.1.46). Catalysed by homoserine O-succinyltransferase/O-acetyltransferase: metA (RlegWSM1455_20750).
  L-Rhamnose <=> L-Rhamnulose (R02437, EC 5.3.1.14). Catalysed by L-rhamnose isomerase / sugar isomerase: rhaI (RlegWSM1455_30620).
  2-Dehydro-3-deoxy-L-rhamnonate <=> 2,4-Diketo-3-deoxy-L-fuconate. 2-Dehydro-3-deoxy-L-rhamnonate + NAD+ <=> 2,4-Diketo-3-deoxy-L-fuconate + NADH + H+ (R11339, EC 1.1.1.401). Catalysed by 2-dehydro-3-deoxy-L-rhamnonate dehydrogenase (NAD+): RlegWSM1455_11140.
  D-Mannonate <=> D-Fructuronate. D-Mannonate + NAD+ <=> D-Fructuronate + NADH + H+ (R02454, EC 1.1.1.57). Catalysed by fructuronate reductase: RlegWSM1455_21935.
  (4R,7R)-4-Isopropenyl-7-methyl-2-oxo-oxepanone <=> (3R)-6-Hydroxy-3-isopropenyl-heptanoate. (4R,7R)-4-Isopropenyl-7-methyl-2-oxo-oxepanone + H2O <=> (3R)-6-Hydroxy-3-isopropenyl-heptanoate (R06390, EC 3.1.1.83). Catalysed by epsilon-lactone hydrolase: RlegWSM1455_07610, RlegWSM1455_26145.
  epsilon-Caprolactone <=> 6-Hydroxyhexanoic acid. epsilon-Caprolactone + H2O <=> 6-Hydroxyhexanoic acid (R03751, EC 3.1.1.17, 3.1.1.83). Catalysed by gluconolactonase: RlegWSM1455_19040, RlegWSM1455_25110, RlegWSM1455_33855; epsilon-lactone hydrolase: RlegWSM1455_07610, RlegWSM1455_26145.
  N-Succinyl-LL-2,6-diaminoheptanedioate <=> LL-2,6-Diaminoheptanedioate. N-Succinyl-LL-2,6-diaminoheptanedioate + H2O <=> Succinate + LL-2,6-Diaminoheptanedioate (R02734, EC 3.5.1.18). Catalysed by succinyl-diaminopimelate desuccinylase: dapE (RlegWSM1455_00325).
  LL-2,6-Diaminoheptanedioate <=> meso-2,6-Diaminoheptanedioate (R02735, EC 5.1.1.7). Catalysed by diaminopimelate epimerase: dapF (RlegWSM1455_20415).
  meso-2,6-Diaminoheptanedioate <=> L-Lysine. meso-2,6-Diaminoheptanedioate <=> L-Lysine + CO2 (R00451, EC 4.1.1.20). Catalysed by diaminopimelate decarboxylase: lysA (RlegWSM1455_19490).
  2-Carboxy-2,5-dihydro-5-oxofuran-2-acetate <=> 3-Carboxy-cis,cis-muconate (R03307, EC 5.5.1.2). Catalysed by 3-carboxy-cis,cis-muconate cycloisomerase: RlegWSM1455_29545.
  2-Carboxy-2,5-dihydro-5-oxofuran-2-acetate <=> 2-Oxo-2,3-dihydrofuran-5-acetate. 2-Carboxy-2,5-dihydro-5-oxofuran-2-acetate <=> 2-Oxo-2,3-dihydrofuran-5-acetate + CO2 (R03470, EC 4.1.1.44). Catalysed by 4-carboxymuconolactone decarboxylase: RlegWSM1455_09460, pcaC (RlegWSM1455_29560).
  (2E)-5-Methylhexa-2,4-dienoyl-CoA <=> 3-Hydroxy-5-methylhex-4-enoyl-CoA. (2E)-5-Methylhexa-2,4-dienoyl-CoA + H2O <=> 3-Hydroxy-5-methylhex-4-enoyl-CoA (R08093, EC 4.2.1.17). Catalysed by enoyl-CoA hydratase: RlegWSM1455_23915; 3-hydroxyacyl-CoA dehydrogenase / enoyl-CoA hydratase / 3-hydroxybutyryl-CoA epimerase: RlegWSM1455_01135.
  3-Hydroxy-5-methylhex-4-enoyl-CoA <=> 5-Methyl-3-oxo-4-hexenoyl-CoA. 3-Hydroxy-5-methylhex-4-enoyl-CoA + NAD+ <=> 5-Methyl-3-oxo-4-hexenoyl-CoA + NADH + H+ (R08094, EC 1.1.1.35). Catalysed by 3-hydroxyacyl-CoA dehydrogenase / enoyl-CoA hydratase / 3-hydroxybutyryl-CoA epimerase: RlegWSM1455_01135.
  2-Chloromaleylacetate <=> 2-Maleylacetate. 2-Chloromaleylacetate + NADH <=> 2-Maleylacetate + NAD+ + Cl- (R05355, EC 1.3.1.32). Catalysed by maleylacetate reductase: RlegWSM1455_24570.
  O-Phospho-L-serine <=> 3-Phosphonooxypyruvate. O-Phospho-L-serine + 2-Oxoglutarate <=> 3-Phosphonooxypyruvate + L-Glutamate (R04173, EC 2.6.1.52). Catalysed by phosphoserine aminotransferase: RlegWSM1455_17650.
  2,3,4,5-Tetrahydrodipicolinate <=> (2S,4S)-4-Hydroxy-2,3,4,5-tetrahydrodipicolinate. 2,3,4,5-Tetrahydrodipicolinate + NAD+ + H2O <=> (2S,4S)-4-Hydroxy-2,3,4,5-tetrahydrodipicolinate + NADH + H+ (R04198, EC 1.17.1.8). Catalysed by 4-hydroxy-tetrahydrodipicolinate reductase: dapB (RlegWSM1455_12810), dapB (RlegWSM1455_22550).
  2,3,4,5-Tetrahydrodipicolinate <=> (2S,4S)-4-Hydroxy-2,3,4,5-tetrahydrodipicolinate. 2,3,4,5-Tetrahydrodipicolinate + NADP+ + H2O <=> (2S,4S)-4-Hydroxy-2,3,4,5-tetrahydrodipicolinate + NADPH + H+ (R04199, EC 1.17.1.8). Catalysed by 4-hydroxy-tetrahydrodipicolinate reductase: dapB.
  Protoanemonin <=> cis-Acetylacrylate. Protoanemonin + H2O <=> cis-Acetylacrylate (R05510, EC 3.1.1.45). Catalysed by carboxymethylenebutenolidase: RlegWSM1455_31010.
  2-Bromomaleylacetate <=> 2-Maleylacetate. 2-Bromomaleylacetate + NADH + H+ <=> 2-Maleylacetate + NAD+ + Bromide (R07781, EC 1.3.1.32). Catalysed by maleylacetate reductase: RlegWSM1455_24570.
  2,3,4,5-Tetrahydrodipicolinate <=> N-Succinyl-2-L-amino-6-oxoheptanedioate. Succinyl-CoA + 2,3,4,5-Tetrahydrodipicolinate + H2O <=> CoA + N-Succinyl-2-L-amino-6-oxoheptanedioate (R04365, EC 2.3.1.117). Catalysed by 2,3,4,5-tetrahydropyridine-2,6-dicarboxylate N-succinyltransferase: dapD (RlegWSM1455_00330), RlegWSM1455_26965.
  N-Succinyl-LL-2,6-diaminoheptanedioate <=> N-Succinyl-2-L-amino-6-oxoheptanedioate. N-Succinyl-LL-2,6-diaminoheptanedioate + 2-Oxoglutarate <=> N-Succinyl-2-L-amino-6-oxoheptanedioate + L-Glutamate (R04475, EC 2.6.1.17). Catalysed by acetylornithine/N-succinyldiaminopimelate aminotransferase: RlegWSM1455_00920.
  cis-4-Carboxymethylenebut-2-en-4-olide <=> 2-Maleylacetate. cis-4-Carboxymethylenebut-2-en-4-olide + H2O <=> 2-Maleylacetate (R03893, EC 3.1.1.45). Catalysed by carboxymethylenebutenolidase: RlegWSM1455_31010.
  3-Sulfocatechol <=> 2-Hydroxymuconate. 3-Sulfocatechol + Oxygen + H2O <=> 2-Hydroxymuconate + Sulfite (R07795, EC 1.13.11.2). Catalysed by catechol 2,3-dioxygenase: RlegWSM1455_05025.
  Chloroacetaldehyde <=> Chloroacetic acid. Chloroacetaldehyde + NAD+ + H2O <=> Chloroacetic acid + NADH + H+ (R05286, EC 1.2.1.3). Catalysed by aldehyde dehydrogenase (NAD+): RlegWSM1455_11470, RlegWSM1455_28435.
  Chloroacetic acid <=> Glycolate. Chloroacetic acid + H2O <=> Glycolate + Hydrochloric acid (R05287, EC 3.8.1.2, 3.8.1.3). Catalysed by 2-haloacid dehalogenase: RlegWSM1455_03360, RlegWSM1455_28380; haloacetate dehalogenase: RlegWSM1455_00585, RlegWSM1455_28775.
  trans-3-Chloro-2-propene-1-ol <=> trans-3-Chloroallyl aldehyde. trans-3-Chloro-2-propene-1-ol + NAD+ <=> trans-3-Chloroallyl aldehyde + NADH + H+ (R05233, EC 1.1.1.1). Catalysed by alcohol dehydrogenase: RlegWSM1455_04845, RlegWSM1455_11845, RlegWSM1455_14560, RlegWSM1455_24135; S-(hydroxymethyl)glutathione dehydrogenase / alcohol dehydrogenase: RlegWSM1455_28050.
  trans-3-Chloroallyl aldehyde <=> trans-3-Chloroacrylic acid. trans-3-Chloroallyl aldehyde + H2O <=> trans-3-Chloroacrylic acid + 2 H+ (R05237, EC 1.2.1.3). Catalysed by aldehyde dehydrogenase (NAD+): RlegWSM1455_11470, RlegWSM1455_28435.
  cis-3-Chloro-2-propene-1-ol <=> cis-3-Chloroallyl aldehyde. cis-3-Chloro-2-propene-1-ol + NAD+ <=> cis-3-Chloroallyl aldehyde + NADH + H+ (R05234, EC 1.1.1.1). Catalysed by alcohol dehydrogenase: RlegWSM1455_04845, RlegWSM1455_11845, RlegWSM1455_14560, RlegWSM1455_24135; S-(hydroxymethyl)glutathione dehydrogenase / alcohol dehydrogenase: RlegWSM1455_28050.
  cis-3-Chloroallyl aldehyde <=> cis-3-Chloroacrylic acid. cis-3-Chloroallyl aldehyde + H2O <=> cis-3-Chloroacrylic acid + 2 H+ (R05238, EC 1.2.1.3). Catalysed by aldehyde dehydrogenase (NAD+): RlegWSM1455_11470, RlegWSM1455_28435.
  3-Vinylcatechol <=> 2-Hydroxy-6-oxoocta-2,4,7-trienoate. 3-Vinylcatechol + Oxygen <=> 2-Hydroxy-6-oxoocta-2,4,7-trienoate (R05404, EC 1.13.11.2). Catalysed by catechol 2,3-dioxygenase: RlegWSM1455_05025.
  Phenylpropanoate <=> cis-3-(Carboxy-ethyl)-3,5-cyclo-hexadiene-1,2-diol. Phenylpropanoate + Oxygen + NADH + H+ <=> cis-3-(Carboxy-ethyl)-3,5-cyclo-hexadiene-1,2-diol + NAD+ (R06782, EC 1.14.12.19). Catalysed by 3-phenylpropionate/trans-cinnamate dioxygenase ferredoxin reductase component: RlegWSM1455_05735, RlegWSM1455_31545; 3-phenylpropionate/trans-cinnamate dioxygenase ferredoxin component: RlegWSM1455_31550.
  4-Chlorocatechol <=> 5-Chloro-2-hydroxymuconic semialdehyde. 4-Chlorocatechol + Oxygen <=> 5-Chloro-2-hydroxymuconic semialdehyde (R05406, EC 1.13.11.2). Catalysed by catechol 2,3-dioxygenase: RlegWSM1455_05025.
  Lactoyl-CoA <=> (S)-Lactate. Lactoyl-CoA + Acetate <=> (S)-Lactate + Acetyl-CoA (R05508, EC 2.8.3.1). Catalysed by propionate CoA-transferase: RlegWSM1455_28935.
  cis-2-Chloro-4-carboxymethylenebut-2-en-1,4-olide <=> 2-Chloromaleylacetate. cis-2-Chloro-4-carboxymethylenebut-2-en-1,4-olide + H2O <=> 2-Chloromaleylacetate (R05511, EC 3.1.1.45). Catalysed by carboxymethylenebutenolidase: RlegWSM1455_31010.
  trans-4-Carboxymethylenebut-2-en-4-olide <=> 2-Maleylacetate. trans-4-Carboxymethylenebut-2-en-4-olide + H2O <=> 2-Maleylacetate (R06838, EC 3.1.1.45). Catalysed by carboxymethylenebutenolidase: RlegWSM1455_31010.
  Hydroxyatrazine <=> N-Isopropylammelide. Hydroxyatrazine + H2O <=> N-Isopropylammelide + Ethylamine (R05559, EC 3.5.4.43). Catalysed by hydroxydechloroatrazine ethylaminohydrolase: RlegWSM1455_33600.
  Cyanuric acid <=> 1-Carboxybiuret. Cyanuric acid + H2O <=> 1-Carboxybiuret (R12332, EC 3.5.2.15). Catalysed by cyanuric acid amidohydrolase: atzD (RlegWSM1455_33685).
  Urea-1-carboxylate <=> CO2. Urea-1-carboxylate + H2O <=> 2 CO2 + 2 Ammonia (R00005, EC 3.5.1.54). Catalysed by allophanate hydrolase: RlegWSM1455_10020, atzF (RlegWSM1455_32805).
  Biuret <=> Urea-1-carboxylate. Biuret + H2O <=> Urea-1-carboxylate + Ammonia (R05563, EC 3.5.1.84). Catalysed by biuret amidohydrolase: RlegWSM1455_12965, RlegWSM1455_33680.
  2-Chloro-4-hydroxy-6-amino-1,3,5-triazine <=> Ammelide. 2-Chloro-4-hydroxy-6-amino-1,3,5-triazine + H2O <=> Ammelide + Hydrochloric acid (R06966, EC 3.5.4.43). Catalysed by hydroxydechloroatrazine ethylaminohydrolase: RlegWSM1455_33600.
  D-Mannonate <=> 2-Dehydro-3-deoxy-D-gluconate. D-Mannonate <=> 2-Dehydro-3-deoxy-D-gluconate + H2O (R05606, EC 4.2.1.8). Catalysed by mannonate dehydratase: RlegWSM1455_09385, uxuA (RlegWSM1455_31690).
  Trimethylamine N-oxide <=> Trimethylamine. Trimethylamine + NADPH + H+ + Oxygen <=> Trimethylamine N-oxide + NADP+ + H2O (R05623, EC 1.14.13.148). Catalysed by trimethylamine monooxygenase: RlegWSM1455_31260.
  (4S,7R)-4-Isopropenyl-7-methyl-2-oxo-oxepanone <=> (3S)-6-Hydroxy-3-isopropenyl-heptanoate. (4S,7R)-4-Isopropenyl-7-methyl-2-oxo-oxepanone + H2O <=> (3S)-6-Hydroxy-3-isopropenyl-heptanoate (R06392, EC 3.1.1.83). Catalysed by epsilon-lactone hydrolase: RlegWSM1455_07610, RlegWSM1455_26145.
  2,5-Dichloro-carboxymethylenebut-2-en-4-olide <=> 2,5-Dichloro-4-oxohex-2-enedioate. 2,5-Dichloro-carboxymethylenebut-2-en-4-olide + H2O <=> 2,5-Dichloro-4-oxohex-2-enedioate (R06835, EC 3.1.1.45). Catalysed by carboxymethylenebutenolidase: RlegWSM1455_31010.
  2,5-Dichloro-4-oxohex-2-enedioate <=> 2-Chloro-3-oxoadipate. 2,5-Dichloro-4-oxohex-2-enedioate + 2 NADH + 2 H+ <=> 2-Chloro-3-oxoadipate + Hydrochloric acid + 2 NAD+ (R06848, EC 1.3.1.32). Catalysed by maleylacetate reductase: RlegWSM1455_24570.
  1-Hydroxymethylnaphthalene <=> 1-Naphthaldehyde. 1-Hydroxymethylnaphthalene + NAD+ <=> 1-Naphthaldehyde + NADH + H+ (R06917, EC 1.1.1.1). Catalysed by alcohol dehydrogenase: RlegWSM1455_04845, RlegWSM1455_11845, RlegWSM1455_14560, RlegWSM1455_24135; S-(hydroxymethyl)glutathione dehydrogenase / alcohol dehydrogenase: RlegWSM1455_28050.
  (2-Naphthyl)methanol <=> 2-Naphthaldehyde. (2-Naphthyl)methanol + NAD+ <=> 2-Naphthaldehyde + NADH + H+ (R06927, EC 1.1.1.1). Catalysed by alcohol dehydrogenase: RlegWSM1455_04845, RlegWSM1455_11845, RlegWSM1455_14560, RlegWSM1455_24135; S-(hydroxymethyl)glutathione dehydrogenase / alcohol dehydrogenase: RlegWSM1455_28050.
  Phenylacetonitrile <=> 2-Phenylacetamide. Phenylacetonitrile + H2O <=> 2-Phenylacetamide (R07854, EC 4.2.1.84). Catalysed by nitrile hydratase subunit alpha: nthA; nitrile hydratase subunit beta: nthB.
  2-Phenylacetamide <=> Phenylacetic acid. 2-Phenylacetamide + H2O <=> Phenylacetic acid + Ammonia (R02540, EC 3.5.1.4). Catalysed by amidase: RlegWSM1455_30925, RlegWSM1455_32280, RlegWSM1455_32375.
  Bromoxynil <=> 3,5-Dibromo-4-hydroxybenzamide. Bromoxynil + H2O <=> 3,5-Dibromo-4-hydroxybenzamide (R07780, EC 4.2.1.84). Catalysed by nitrile hydratase subunit alpha: nthA; nitrile hydratase subunit beta: nthB.
  Benzonitrile <=> Benzamide. Benzonitrile + H2O <=> Benzamide (R05596, EC 4.2.1.84). Catalysed by nitrile hydratase subunit alpha: nthA; nitrile hydratase subunit beta: nthB.
  Benzamide <=> Benzoate. Benzamide + H2O <=> Benzoate + Ammonia (R05590, EC 3.5.1.4). Catalysed by amidase: RlegWSM1455_30925, RlegWSM1455_32280, RlegWSM1455_32375.
  Trinitrotoluene <=> 4-Hydroxylamino-2,6-dinitrotoluene. Trinitrotoluene + 2 NADPH + 2 H+ <=> 4-Hydroxylamino-2,6-dinitrotoluene + 2 NADP+ + H2O (R08014, EC 1.-.-.-). Catalysed by N-ethylmaleimide reductase: RlegWSM1455_00575, RlegWSM1455_15015.
  Trinitrotoluene <=> 4-Hydroxylamino-2,6-dinitrotoluene. Trinitrotoluene + 2 NADH + 2 H+ <=> 4-Hydroxylamino-2,6-dinitrotoluene + 2 NAD+ + H2O (R08017, EC 1.-.-.-). Catalysed by N-ethylmaleimide reductase: RlegWSM1455_00575, RlegWSM1455_15015.
  Trinitrotoluene <=> 2-Hydroxylamino-4,6-dinitrotoluene. Trinitrotoluene + 2 NADH + 2 H+ <=> 2-Hydroxylamino-4,6-dinitrotoluene + 2 NAD+ + H2O (R08042, EC 1.-.-.-). Catalysed by N-ethylmaleimide reductase: RlegWSM1455_00575, RlegWSM1455_15015.
  5-Fluoromuconolactone <=> 2-Maleylacetate. 5-Fluoromuconolactone + H2O <=> 2-Maleylacetate + Hydrofluoric acid (R08120, EC 3.1.1.45). Catalysed by carboxymethylenebutenolidase: RlegWSM1455_31010.
  4-Fluoromuconolactone <=> 2-Maleylacetate. 4-Fluoromuconolactone + H2O <=> 2-Maleylacetate + Hydrofluoric acid (R08121, EC 3.1.1.45). Catalysed by carboxymethylenebutenolidase: RlegWSM1455_31010.
  L-Fucose <=> L-Fucono-1,5-lactone. L-Fucose + NAD+ <=> L-Fucono-1,5-lactone + NADH + H+ (R08926, EC 1.1.1.122). Catalysed by D-threo-aldose 1-dehydrogenase: RlegWSM1455_00785.
  L-Fuconate <=> 2-Dehydro-3-deoxy-L-fuconate. L-Fuconate <=> 2-Dehydro-3-deoxy-L-fuconate + H2O (R03688, EC 4.2.1.68). Catalysed by L-fuconate dehydratase: RlegWSM1455_31465.
  2-Dehydro-3-deoxy-L-fuconate <=> 2,4-Diketo-3-deoxy-L-fuconate. 2-Dehydro-3-deoxy-L-fuconate + NAD+ <=> 2,4-Diketo-3-deoxy-L-fuconate + NADH + H+ (R10690, EC 1.1.1.434). Catalysed by 2-dehydro-3-deoxy-L-fuconate 4-dehydrogenase: RlegWSM1455_31470.
  2,3,5-Trichlorodienelactone <=> 2,3,5-Trichloromaleylacetate. 2,3,5-Trichlorodienelactone + H2O <=> 2,3,5-Trichloromaleylacetate (R09136, EC 3.1.1.45). Catalysed by carboxymethylenebutenolidase: RlegWSM1455_31010.
  2,3,5-Trichloromaleylacetate <=> 2,4-Dichloro-3-oxoadipate. 2,3,5-Trichloromaleylacetate + 2 NADH + 2 H+ <=> 2,4-Dichloro-3-oxoadipate + 2 NAD+ + Hydrochloric acid (R09137, EC 1.3.1.32). Catalysed by maleylacetate reductase: RlegWSM1455_24570.
  2,3,5-Trichloromaleylacetate <=> 2,4-Dichloro-3-oxoadipate. 2,3,5-Trichloromaleylacetate + 2 NADPH + 2 H+ <=> 2,4-Dichloro-3-oxoadipate + 2 NADP+ + Hydrochloric acid (R09138, EC 1.3.1.32). Catalysed by maleylacetate reductase: RlegWSM1455_24570.
  3-Chloro-2-methyldienelactone <=> 3-Chloro-2-methylmaleylacetate. 3-Chloro-2-methyldienelactone + H2O <=> 3-Chloro-2-methylmaleylacetate (R09220, EC 3.1.1.45). Catalysed by carboxymethylenebutenolidase: RlegWSM1455_31010.
  2-Chloro-5-methyl-cis-dienelactone <=> 2-Chloro-5-methylmaleylacetate. 2-Chloro-5-methyl-cis-dienelactone + H2O <=> 2-Chloro-5-methylmaleylacetate (R09222, EC 3.1.1.45). Catalysed by carboxymethylenebutenolidase: RlegWSM1455_31010.
  2-Chloro-5-methylmaleylacetate <=> 5-Methylmaleylacetate. 2-Chloro-5-methylmaleylacetate + NADH + H+ <=> 5-Methylmaleylacetate + NAD+ + Hydrochloric acid (R09223, EC 1.3.1.32). Catalysed by maleylacetate reductase: RlegWSM1455_24570.
  5-Methylmaleylacetate <=> 2-Methyl-3-oxoadipate. 5-Methylmaleylacetate + NADH + H+ <=> 2-Methyl-3-oxoadipate + NAD+ (R09224, EC 1.3.1.32). Catalysed by maleylacetate reductase: RlegWSM1455_24570.
  1D-chiro-Inositol <=> 1-Keto-D-chiro-inositol. 1D-chiro-Inositol + NAD+ <=> 1-Keto-D-chiro-inositol + NADH + H+ (R09951, EC 1.1.1.369). Catalysed by myo-inositol 2-dehydrogenase / D-chiro-inositol 1-dehydrogenase: iolG, RlegWSM1455_24400.
  1-Keto-D-chiro-inositol <=> 2,4,6/3,5-Pentahydroxycyclohexanone (R09952, EC 5.3.99.11). Catalysed by 2-keto-myo-inositol isomerase: RlegWSM1455_31565.
  Methanesulfonic acid <=> Sulfite. Methanesulfonic acid + Reduced FMN + Oxygen <=> FMN + Sulfite + H2O + Formaldehyde (R10206, EC 1.14.14.34, 1.14.14.5). Catalysed by FMN reductase: msuE (RlegWSM1455_32855), msuE (RlegWSM1455_32945); alkanesulfonate monooxygenase: ssuD (RlegWSM1455_11590), RlegWSM1455_33930.
  2,6-Dihydroxybenzoate <=> Resorcinol. 2,6-Dihydroxybenzoate <=> Resorcinol + CO2 (R11353, EC 4.1.1.103). Catalysed by gamma-resorcylate decarboxylase: tsdA (RlegWSM1455_24575).
  Resorcinol <=> Benzene-1,2,4-triol. Resorcinol + FADH2 + Oxygen <=> Benzene-1,2,4-triol + FAD + H2O (R11348, EC 1.14.14.27). Catalysed by resorcinol 4-hydroxylase (FADH2): RlegWSM1455_24580.
  Guanidine <=> Carboxyguanidine. ATP + Guanidine + HCO3- <=> ADP + Orthophosphate + Carboxyguanidine (R13626, EC 6.3.4.26). Catalysed by urea/guanidine carboxylase: RlegWSM1455_25010, uca (RlegWSM1455_32800).

## Other genes on the map
  kduI (RlegWSM1455_31175): 5-dehydro-4-deoxy-D-glucuronate isomerase [K01815; EC 5.3.1.17]
  RlegWSM1455_00620: transporter [K02431; EC 5.1.3.29]
  RlegWSM1455_00780: ribose ABC transporter [K02431; EC 5.1.3.29]
  RlegWSM1455_11475: RbsD/FucU family protein [K02431; EC 5.1.3.29]
  RlegWSM1455_11025: (2Fe-2S)-binding protein [K04755]
  RlegWSM1455_27960: p-hydroxycinnamoyl CoA hydratase/lyase [K18383; EC 4.1.2.61]
  RlegWSM1455_30500: cupin domain-containing protein [K26933; EC 4.2.99.25]

## Modules complete in this genome
  Pentose phosphate pathway (Pentose phosphate cycle) (M00004)
  Pentose phosphate pathway, oxidative phase, glucose-6P => ribulose-5P (M00006)
  Pentose phosphate pathway, non-oxidative phase, fructose-6P => ribose-5P (M00007)
  Entner-Doudoroff pathway, glucose-6P => glyceraldehyde-3P + pyruvate (M00008)
  Assimilatory nitrate reduction, nitrate => ammonia (M00531)
  CAM (Crassulacean acid metabolism), light (M00169)
  Nitrogen fixation, nitrogen => ammonia (M00175)
  Ectoine degradation, ectoine => aspartate (M00919)

## Related pathways
  Glycolysis / Gluconeogenesis; Citrate cycle (TCA cycle); Pentose phosphate pathway; Fructose and mannose metabolism; Ascorbate and aldarate metabolism; Purine metabolism; Glycine, serine and threonine metabolism; Lysine biosynthesis; Lysine degradation; Tyrosine metabolism; Phenylalanine metabolism; Chlorocyclohexane and chlorobenzene degradation; Benzoate degradation; Fluorobenzoate degradation; Phosphonate and phosphinate metabolism; Inositol phosphate metabolism; Pyruvate metabolism; Xylene degradation; Toluene degradation; Chloroalkane and chloroalkene degradation; Naphthalene degradation; Aminobenzoate degradation; Glyoxylate and dicarboxylate metabolism; Nitrotoluene degradation; Styrene degradation; Methane metabolism; Carbon fixation by Calvin cycle; Other carbon fixation pathways; Vitamin B6 metabolism; Nicotinate and nicotinamide metabolism; Atrazine degradation; Limonene degradation; Pinene, camphor and geraniol degradation; Nitrogen metabolism; Sulfur metabolism; Caprolactam degradation
